Organism: Mus musculus
Category: Metabolic

Reactions:
1. NADH + Dihydroxyacetone phosphate + Hydrogen Ion => NAD + Glycerol 3-phosphate; enzyme: Glycerol-3-phosphate dehydrogenase [NAD(+)], cytoplasmic (Gpd1)
2. Anteisoheneicosanoyl-CoA + Glycerol 3-phosphate => Coenzyme A + LPA(a-21:0/0:0); enzyme: Glycerol-3-phosphate acyltransferase 1, mitochondrial (Gpam)
3. Transport: LPA(a-21:0/0:0) [Mitochondrial Outer Membrane] => LPA(a-21:0/0:0) [Endoplasmic Reticulum Membrane]
4. Anteisoheneicosanoyl-CoA + LPA(a-21:0/0:0) => Coenzyme A + PA(a-21:0/a-21:0); enzyme: 1-acyl-sn-glycerol-3-phosphate acyltransferase beta (Agpat2)
5. Water + PA(a-21:0/a-21:0) => DG(a-21:0/a-21:0/0:0) + Phosphate; enzyme: Phosphatidate phosphatase LPIN1 (Lpin1)
6. Stearoyl-CoA + DG(a-21:0/a-21:0/0:0) => Coenzyme A + TG(a-21:0/a-21:0/18:0); enzyme: Diacylglycerol O-acyltransferase 1 (Dgat1)

Linked pathways:
Glycolysis via Dihydroxyacetone phosphate

Proteins:
Diacylglycerol O-acyltransferase 1 (Dgat1, Q9Z2A7); Glycerol-3-phosphate acyltransferase 1, mitochondrial (Gpam, Q61586); Phosphatidate phosphatase LPIN1 (Lpin1, Q91ZP3); 1-acyl-sn-glycerol-3-phosphate acyltransferase beta (Agpat2, Q8K3K7); Glycerol-3-phosphate dehydrogenase [NAD(+)], cytoplasmic (Gpd1, P13707)

Metabolites:
Anteisoheneicosanoyl-CoA; Coenzyme A; DG(a-21:0/a-21:0/0:0); Dihydroxyacetone phosphate; Glycerol 3-phosphate; Hydrogen Ion; LPA(a-21:0/0:0); NAD; NADH; PA(a-21:0/a-21:0); Phosphate; Stearoyl-CoA; TG(a-21:0/a-21:0/18:0); Water

Description:
A triglyceride (TG, triacylglycerol, TAG, or triacylglyceride) is an ester derived from glycerol and three fatty acids. Triglycerides are the main constituents of body fat in humans and other animals, as well as vegetable fat. They are also present in the blood to enable the bidirectional transference of adipose fat and blood glucose from the liver, and are a major component of human skin oils (Wikipedia). De novo biosynthesis of triglycerides is also known as the phosphatidic acid pathway, and it is mainly associated with the liver and adipose tissue. All membrane-localized enzymes are coloured dark green in the image. First, dihydroxyacetone phosphate (or glycerone phosphate) from glycolysis is used by the cytosolic enzyme glycerol-3-phosphate dehydrogenase [NAD(+)] to synthesize sn-glycerol 3-phosphate. Second, the mitochondrial outer membrane enzyme glycerol-3-phosphate acyltransferase esterifies an acyl-group to the sn-1 position of sn-glycerol 3-phosphate to form 1-acyl-sn-glycerol 3-phosphate (lysophosphatidic acid or LPA). The next three steps are localized to the endoplasmic reticulum membrane. The enzyme 1-acyl-sn-glycerol-3-phosphate acyltransferase converts LPA into phosphatidic acid (1,2-diacyl-sn-glycerol 3-phosphate) by esterifying an acyl-group to the sn-2 position of the glycerol backbone. Next, magnesium-dependent phosphatidate phosphatase catalyzes the conversion of phosphatidic acid into diacylglycerol. Last, the enzyme diacylglycerol O-acyltransferase synthesizes triacylglycerol from diacylglycerol and a fatty acyl-CoA.

Pathway: De Novo Triacylglycerol Biosynthesis TG(a-21:0/a-21:0/18:0) (SMP0103245, PW104285)